YT_bin_34_pep (JianfengLiu1/Biohydrogen_GEMs_iMeta): PHAs Metabolism
Organism: an organism or community that the file does not name
50 reactions and 1 gene.
The model file names no subsystems; reactions are grouped by the subsystem or pathway that their identifiers have in BiGG, VMH, KEGG or MetaCyc, so a group may be only a fragment of its pathway.

1. R 3 Hydroxyacid Acyl CoA Synthetase  C40 (ACSPHAC40)
   ATP + (R)-3-Hydroxybutanoate + CoA => (R)-3-Hydroxybutyryl-CoA + AMP + Diphosphate  (cytosol)
   Genes: YT_bin_34_GM001345

2. 3R  3 Hydroxyacyl CoANADP oxidoreductase (RHACOAR80), EC 1.1.1.36
   3-Oxooctanoyl-CoA + H+ + NADPH <=> (R)-Hydroxyoctanoyl-CoA + NADP+  (cytosol)

3. R hydroxy acyl CoA thioesterase  C80 (RHACOAE80)
   (R)-Hydroxyoctanoyl-CoA + H2O => 3 hydroxyoctanoic acid + CoA + H+  (cytosol)

4. R 3 Hydroxyacid Acyl CoA Synthetase  C80 (ACSPHAC80)
   3 hydroxyoctanoic acid + ATP + CoA => (R)-Hydroxyoctanoyl-CoA + AMP + Diphosphate  (cytosol)
   Genes: YT_bin_34_GM001345

5. R 3 Hydroxyacid Acyl CoA Synthetase  C100 (ACSPHAC100)
   3 hydroxydecanoic acid + ATP + CoA => (R)-Hydroxydecanoyl-CoA + AMP + Diphosphate  (cytosol)
   Genes: YT_bin_34_GM001345

6. R hydroxy acyl CoA thioesterase  C100 (RHACOAE100)
   (R)-Hydroxydecanoyl-CoA + H2O => 3 hydroxydecanoic acid + CoA + H+  (cytosol)

7. R 3 Hydroxyacid Acyl CoA Synthetase  C101 (ACSPHAC101)
   3 Hydroxy 4Z decenic acid + ATP + CoA => 3 Hydroxy 4Z decenoyl CoA + AMP + Diphosphate  (cytosol)
   Genes: YT_bin_34_GM001345

8. R hydroxy phenyl acyl CoA thioesterase  C101 (RHACOAEP101)
   3 Hydroxy 4Z decenoyl CoA + H2O => 3 Hydroxy 4Z decenic acid + CoA + H+  (cytosol)

9. R 3 Hydroxyacid Acyl CoA Synthetase  C120 (ACSPHAC120)
   3 Hydroxydodecanoic acid + ATP + CoA => (R)-3-Hydroxydodecanoyl-CoA + AMP + Diphosphate  (cytosol)
   Genes: YT_bin_34_GM001345

10. R hydroxy acyl CoA thioesterase  C120 (RHACOAE120)
   (R)-3-Hydroxydodecanoyl-CoA + H2O => 3 Hydroxydodecanoic acid + CoA + H+  (cytosol)

11. R 3 Hydroxyacid Acyl CoA Synthetase  C121 (ACSPHAC121)
   3 Hydroxydodecanoic 5 en acid + ATP + CoA => (R)-Hydroxydodecanoyl-5-en-CoA + AMP + Diphosphate  (cytosol)
   Genes: YT_bin_34_GM001345

12. R hydroxy acyl CoA thioesterase  C121 (RHACOAE121)
   (R)-Hydroxydodecanoyl-5-en-CoA + H2O => 3 Hydroxydodecanoic 5 en acid + CoA + H+  (cytosol)

13. R 3 Hydroxyacid Acyl CoA Synthetase  C121d6 (ACSPHAC121d6)
   3 Hydroxydodecanoic 6 en acid + ATP + CoA => 3 hydroxy 6Z dodedecenyl CoA + AMP + Diphosphate  (cytosol)
   Genes: YT_bin_34_GM001345

14. R hydroxy acyl CoA thioesterase  C121d6 (RHACOAE121d6)
   3 hydroxy 6Z dodedecenyl CoA + H2O => 3 Hydroxydodecanoic 6 en acid + CoA + H+  (cytosol)

15. R 3 Hydroxyacid Acyl CoA Synthetase  C140 (ACSPHAC140)
   3 Hydroxytetradecanoic acid + ATP + CoA => (R)-3-hydroxytetradecanoyl-coa + AMP + Diphosphate  (cytosol)
   Genes: YT_bin_34_GM001345

16. R hydroxy acyl CoA thioesterase  C140 (RHACOAE140)
   (R)-3-hydroxytetradecanoyl-coa + H2O => 3 Hydroxytetradecanoic acid + CoA + H+  (cytosol)

17. R 3 Hydroxyacid Acyl CoA Synthetase  C141 (ACSPHAC141)
   3 hydroxy cis myristol 7 en + ATP + CoA => (R)-3-hydroxy-cis-myristol-7-eoyl-CoA + AMP + Diphosphate  (cytosol)
   Genes: YT_bin_34_GM001345

18. R hydroxy acyl CoA thioesterase  C141 (RHACOAE141)
   (R)-3-hydroxy-cis-myristol-7-eoyl-CoA + H2O => 3 hydroxy cis myristol 7 en + CoA + H+  (cytosol)

19. R 3 Hydroxyacid Acyl CoA Synthetase  C141 (ACSPHAC141d5)
   3 hydroxy 5Z tetradecenic acid + ATP + CoA => 3 hydroxy 5Z tetradecenyl CoA + AMP + Diphosphate  (cytosol)
   Genes: YT_bin_34_GM001345

20. R hydroxy acyl CoA thioesterase  C141 (RHACOAE141d5)
   3 hydroxy 5Z tetradecenyl CoA + H2O => 3 hydroxy 5Z tetradecenic acid + CoA + H+  (cytosol)

21. R 3 Hydroxyacid Acyl CoA Synthetase  C142 (ACSPHAC142)
   3 hydroxy 5Z 8Z tetradecedienic acid + ATP + CoA => 3 hydroxy 5Z 8Z tetradecedienyl CoA + AMP + Diphosphate  (cytosol)
   Genes: YT_bin_34_GM001345

22. R hydroxy acyl CoA thioesterase  C142 (RHACOAE142)
   3 hydroxy 5Z 8Z tetradecedienyl CoA + H2O => 3 hydroxy 5Z 8Z tetradecedienic acid + CoA + H+  (cytosol)

23. R 3 Hydroxyacid Acyl CoA Synthetase  C160 (ACSPHAC160)
   3 Hydroxyhexadecanoic acid + ATP + CoA => 3 Hydroxyhexadecanoyl CoA + AMP + Diphosphate  (cytosol)
   Genes: YT_bin_34_GM001345

24. R hydroxy acyl CoA thioesterase  C160 (RHACOAE160)
   3 Hydroxyhexadecanoyl CoA + H2O => 3 Hydroxyhexadecanoic acid + CoA + H+  (cytosol)

25. R 3 Hydroxyacid Acyl CoA Synthetase  C50 (ACSPHAC50)
   3 Hydroxypentanoic acid + ATP + CoA => 3 Hydroxpypentoyl CoA + AMP + Diphosphate  (cytosol)
   Genes: YT_bin_34_GM001345

26. R hydroxy acyl CoA thioesterase  C50 (RHACOAE50)
   3 Hydroxpypentoyl CoA + H2O => 3 Hydroxypentanoic acid + CoA + H+  (cytosol)

27. R 3 Hydroxyacid Acyl CoA Synthetase  C60 (ACSPHAC60)
   3 hydroxyhexanoic acid + ATP + CoA => (R)-Hydroxyhexanoyl-CoA + AMP + Diphosphate  (cytosol)
   Genes: YT_bin_34_GM001345

28. R hydroxy acyl CoA thioesterase  C60 (RHACOAE60)
   (R)-Hydroxyhexanoyl-CoA + H2O => 3 hydroxyhexanoic acid + CoA + H+  (cytosol)

29. R 3 Hydroxyacid Acyl CoA Synthetase  C70 (ACSPHAC70)
   3 hydroxyheptanoic acid + ATP + CoA => 3 Hydroxyheptanoyl CoA + AMP + Diphosphate  (cytosol)
   Genes: YT_bin_34_GM001345

30. R hydroxy acyl CoA thioesterase  C70 (RHACOAE70)
   3 Hydroxyheptanoyl CoA + H2O => 3 hydroxyheptanoic acid + CoA + H+  (cytosol)

31. R 3 Hydroxyacid Acyl CoA Synthetase  C90 (ACSPHAC90)
   3 hydroxynonanoic acid + ATP + CoA => 3 Hydroxynonanoyl CoA + AMP + Diphosphate  (cytosol)
   Genes: YT_bin_34_GM001345

32. R hydroxy acyl CoA thioesterase  C90 (RHACOAE90)
   3 Hydroxynonanoyl CoA + H2O => 3 hydroxynonanoic acid + CoA + H+  (cytosol)

33. R 3 Hydroxyacid Acyl CoA Synthetase  Phenyl C100 (ACSPHACP100)
   3 Hydroxy 10 phenyldecanoic acid + ATP + CoA => 3 Hydroxyphenyldecanoyl CoA + AMP + Diphosphate  (cytosol)
   Genes: YT_bin_34_GM001345

34. R hydroxy phenyl acyl CoA thioesterase  Phenyl C100 (RHACOAEP100)
   3 Hydroxyphenyldecanoyl CoA + H2O => 3 Hydroxy 10 phenyldecanoic acid + CoA + H+  (cytosol)

35. R 3 Hydroxyacid Acyl CoA Synthetase  Phenyl C40 (ACSPHACP40)
   3 Hydroxyphenylbutanoic acid + ATP + CoA => 3 Hydroxyphenylbutanoyl CoA + AMP + Diphosphate  (cytosol)
   Genes: YT_bin_34_GM001345

36. R hydroxy phenyl acyl CoA thioesterase  Phenyl C40 (RHACOAEP40)
   3 Hydroxyphenylbutanoyl CoA + H2O => 3 Hydroxyphenylbutanoic acid + CoA + H+  (cytosol)

37. R 3 Hydroxyacid Acyl CoA Synthetase  Phenyl C50 (ACSPHACP50)
   3 Hydroxy 5 phenylpentanoic acic + ATP + CoA => 3 Hydroxyphenylpentanoyl CoA + AMP + Diphosphate  (cytosol)
   Genes: YT_bin_34_GM001345

38. R hydroxy phenyl acyl CoA thioesterase  Phenyl C50 (RHACOAEP50)
   3 Hydroxyphenylpentanoyl CoA + H2O => 3 Hydroxy 5 phenylpentanoic acic + CoA + H+  (cytosol)

39. R 3 Hydroxyacid Acyl CoA Synthetase  Phenyl C60 (ACSPHACP60)
   3 Hydroxy 6 phenylhexanoic acid + ATP + CoA => 3 Hydroxyphenylhexanoyl CoA + AMP + Diphosphate  (cytosol)
   Genes: YT_bin_34_GM001345

40. R hydroxy phenyl acyl CoA thioesterase  Phenyl C60 (RHACOAEP60)
   3 Hydroxyphenylhexanoyl CoA + H2O => 3 Hydroxy 6 phenylhexanoic acid + CoA + H+  (cytosol)

41. R 3 Hydroxyacid Acyl CoA Synthetase  Phenyl C70 (ACSPHACP70)
   3 Hydroxy 7 phenylheptanoic acid + ATP + CoA => 3 Hydroxyphenylheptanoyl CoA + AMP + Diphosphate  (cytosol)
   Genes: YT_bin_34_GM001345

42. R hydroxy phenyl acyl CoA thioesterase  Phenyl C70 (RHACOAEP70)
   3 Hydroxyphenylheptanoyl CoA + H2O => 3 Hydroxy 7 phenylheptanoic acid + CoA + H+  (cytosol)

43. R 3 Hydroxyacid Acyl CoA Synthetase  Phenyl C80 (ACSPHACP80)
   3 Hydroxy 8 phenyloctanoic acid + ATP + CoA => 3 Hydroxyphenyloctanoyl CoA + AMP + Diphosphate  (cytosol)
   Genes: YT_bin_34_GM001345

44. R hydroxy phenyl acyl CoA thioesterase  Phenyl C80 (RHACOAEP80)
   3 Hydroxyphenyloctanoyl CoA + H2O => 3 Hydroxy 8 phenyloctanoic acid + CoA + H+  (cytosol)

45. R 3 Hydroxyacid Acyl CoA Synthetase  Phenyl C90 (ACSPHACP90)
   3 Hydroxy 9 phenylnonanoic acid + ATP + CoA => 3 Hydroxyphenylnonanoyl CoA + AMP + Diphosphate  (cytosol)
   Genes: YT_bin_34_GM001345

46. R hydroxy phenyl acyl CoA thioesterase  Phenyl C90 (RHACOAEP90)
   3 Hydroxyphenylnonanoyl CoA + H2O => 3 Hydroxy 9 phenylnonanoic acid + CoA + H+  (cytosol)

47. R 3 Hydroxyacid Acyl CoA Synthetase  Acetylthio C40 (ACSPHACT40)
   3 Hydroxy 4 acetylthiobutanoic acid + ATP + CoA => 3 Hydroxy 4 acetylthiobutanyl CoA + AMP + Diphosphate  (cytosol)
   Genes: YT_bin_34_GM001345

48. R hydroxy acetylthio acyl CoA thioesterase  Acetylthio C40 (RHACOAET40)
   3 Hydroxy 4 acetylthiobutanyl CoA + H2O => 3 Hydroxy 4 acetylthiobutanoic acid + CoA + H+  (cytosol)

49. R 3 Hydroxyacid Acyl CoA Synthetase  Acetylthio C60 (ACSPHACT60)
   3 Hydroxy 6acetylthiohexanoic acid + ATP + CoA => 3 Hydroxy 6 acetylthiohexanoyl CoA + AMP + Diphosphate  (cytosol)
   Genes: YT_bin_34_GM001345

50. R hydroxy acetylthio acyl CoA thioesterase  Acetylthio C60 (RHACOAET60)
   3 Hydroxy 6 acetylthiohexanoyl CoA + H2O => 3 Hydroxy 6acetylthiohexanoic acid + CoA + H+  (cytosol)